# Carbon metabolism - Plasmodium falciparum 3D7
KEGG pathway pfa01200
Organism: Plasmodium falciparum 3D7 (Eukaryotes > Protists > Alveolates > Apicomplexans)
Genes are placed on KEGG's reference pathway by orthology. The organism may not use every step.
Class: Pathway map

Carbon metabolism is the most basic aspect of life. This map presents an overall view of central carbon metabolism, where the number of carbons is shown for each compound denoted by a circle, excluding a cofactor (CoA, CoM, THF, or THMPT) that is replaced by an asterisk. The map contains carbon utilization pathways of glycolysis (map00010), pentose phosphate pathway (map00030), and citrate cycle (map00020), and six known carbon fixation pathways (map00710 and map00720) as well as some pathways of methane metabolism (map00680). The six carbon fixation pathways are: (1) reductive pentose phosphate cycle (Calvin cycle) in plants and cyanobacteria that perform oxygenic photosynthesis, (2) reductive citrate cycle in photosynthetic green sulfur bacteria and some chemolithoautotrophs, (3) 3-hydroxypropionate bi-cycle in photosynthetic green nonsulfur bacteria, two variants of 4-hydroxybutyrate pathways in Crenarchaeota called (4) hydroxypropionate-hydroxybutyrate cycle and (5) dicarboxylate-hydroxybutyrate cycle, and (6) reductive acetyl-CoA pathway in methanogenic bacteria.

Glycolysis (Embden-Meyerhof pathway), glucose => pyruvate (module M00001, complete in this genome):
(1) alpha-D-Glucose => alpha-D-Glucose 6-phosphate. ATP + alpha-D-Glucose <=> ADP + alpha-D-Glucose 6-phosphate (R01786, EC 2.7.1.1). Catalysed by hexokinase: PF3D7_0624000.
(2) alpha-D-Glucose 6-phosphate <=> D-Fructose 6-phosphate (R13199, EC 5.3.1.9). Catalysed by glucose-6-phosphate isomerase: PF3D7_1436000.
(3) D-Fructose 6-phosphate => D-Fructose 1,6-bisphosphate. ATP + D-Fructose 6-phosphate <=> ADP + D-Fructose 1,6-bisphosphate (R00756, EC 2.7.1.11). Catalysed by 6-phosphofructokinase: PF3D7_0915400.
(4) D-Fructose 1,6-bisphosphate <=> Glycerone phosphate + D-Glyceraldehyde 3-phosphate (R01068, EC 4.1.2.13). Catalysed by fructose-bisphosphate aldolase, class I: PF3D7_1444800.
(5) Glycerone phosphate <=> D-Glyceraldehyde 3-phosphate. D-Glyceraldehyde 3-phosphate <=> Glycerone phosphate (R01015, EC 5.3.1.1). Catalysed by triosephosphate isomerase (TIM): PF3D7_0318800, PF3D7_1439900.
(6) D-Glyceraldehyde 3-phosphate <=> 3-Phospho-D-glyceroyl phosphate. D-Glyceraldehyde 3-phosphate + Orthophosphate + NAD+ <=> 3-Phospho-D-glyceroyl phosphate + NADH + H+ (R01061, EC 1.2.1.12). Catalysed by glyceraldehyde 3-phosphate dehydrogenase (phosphorylating): PF3D7_1462800.
(7) 3-Phospho-D-glyceroyl phosphate <=> 3-Phospho-D-glycerate. ATP + 3-Phospho-D-glycerate <=> ADP + 3-Phospho-D-glyceroyl phosphate (R01512, EC 2.7.2.3). Catalysed by phosphoglycerate kinase: PF3D7_0922500.
(8) 3-Phospho-D-glycerate <=> 2-Phospho-D-glycerate. 2-Phospho-D-glycerate <=> 3-Phospho-D-glycerate (R01518, EC 5.4.2.11). Catalysed by 2,3-bisphosphoglycerate-dependent phosphoglycerate mutase: PF3D7_1120100.
(9) 2-Phospho-D-glycerate <=> Phosphoenolpyruvate. 2-Phospho-D-glycerate <=> Phosphoenolpyruvate + H2O (R00658, EC 4.2.1.11). Catalysed by enolase 1/2/3: PF3D7_1015900.
(10) Phosphoenolpyruvate => Pyruvate. ATP + Pyruvate <=> ADP + Phosphoenolpyruvate (R00200, EC 2.7.1.40). Catalysed by pyruvate kinase: PF3D7_0626800, PF3D7_1037100.

Pentose phosphate pathway, oxidative phase, glucose-6P => ribulose-5P (module M00006, complete in this genome):
(1) beta-D-Glucose 6-phosphate => D-Glucono-1,5-lactone 6-phosphate. beta-D-Glucose 6-phosphate + NADP+ <=> D-Glucono-1,5-lactone 6-phosphate + NADPH + H+ (R02736, EC 1.1.1.363, 1.1.1.49). Catalysed by glucose-6-phosphate 1-dehydrogenase: PF3D7_1453800. Alternatively: beta-D-Glucose 6-phosphate + NAD+ <=> D-Glucono-1,5-lactone 6-phosphate + NADH + H+ (R10907, EC 1.1.1.363). Catalysed by glucose-6-phosphate 1-dehydrogenase: PF3D7_1453800.
(2) D-Glucono-1,5-lactone 6-phosphate => 6-Phospho-D-gluconate. D-Glucono-1,5-lactone 6-phosphate + H2O <=> 6-Phospho-D-gluconate (R02035, EC 3.1.1.31). Catalysed by 6-phosphogluconolactonase: PF3D7_1453800.
(3) 6-Phospho-D-gluconate => D-Ribulose 5-phosphate. 6-Phospho-D-gluconate + NADP+ <=> D-Ribulose 5-phosphate + CO2 + NADPH + H+ (R01528, EC 1.1.1.44). Catalysed by 6-phosphogluconate dehydrogenase: PF3D7_1454700. Alternatively: 6-Phospho-D-gluconate + NAD+ <=> D-Ribulose 5-phosphate + CO2 + NADH + H+ (R10221, EC 1.1.1.343). Catalysed by 6-phosphogluconate dehydrogenase: PF3D7_1454700.

Citrate cycle, first carbon oxidation, oxaloacetate => 2-oxoglutarate (module M00010, complete in this genome):
(1) Oxaloacetate + Acetyl-CoA <=> Citrate. Citrate + CoA <=> Acetyl-CoA + H2O + Oxaloacetate (R00351, EC 2.3.3.1). Catalysed by citrate synthase: PF3D7_1022500.
(2) Citrate => Isocitrate. Citrate <=> cis-Aconitate + H2O (R01325, EC 4.2.1.3). Catalysed by aconitate hydratase: PF3D7_1342100. Then: Isocitrate <=> cis-Aconitate + H2O (R01900, EC 4.2.1.3). Catalysed by aconitate hydratase: PF3D7_1342100. Alternatively: Citrate <=> Isocitrate (R01324, EC 4.2.1.3). Catalysed by aconitate hydratase: PF3D7_1342100.
(3) Isocitrate => 2-Oxoglutarate. Isocitrate + NADP+ <=> Oxalosuccinate + NADPH + H+ (R01899, EC 1.1.1.42). Catalysed by isocitrate dehydrogenase: PF3D7_1345700. Then: Oxalosuccinate <=> 2-Oxoglutarate + CO2 (R00268, EC 1.1.1.42). Catalysed by isocitrate dehydrogenase: PF3D7_1345700. Alternatively: Isocitrate + NADP+ <=> 2-Oxoglutarate + CO2 + NADPH + H+ (R00267, EC 1.1.1.42). Catalysed by isocitrate dehydrogenase: PF3D7_1345700.

Pentose phosphate pathway (Pentose phosphate cycle) (module M00004, partly present):
(1) beta-D-Glucose 6-phosphate => D-Glucono-1,5-lactone 6-phosphate. Reaction R02736 (PF3D7_1453800), as in step 1 of module M00006. Alternatively: Reaction R10907 (PF3D7_1453800), as in step 1 of module M00006.
(2) D-Glucono-1,5-lactone 6-phosphate => 6-Phospho-D-gluconate. Reaction R02035 (PF3D7_1453800), as in step 2 of module M00006.
(3) 6-Phospho-D-gluconate => D-Ribulose 5-phosphate. Reaction R01528 (PF3D7_1454700), as in step 3 of module M00006. Alternatively: Reaction R10221 (PF3D7_1454700), as in step 3 of module M00006.
(4) D-Ribulose 5-phosphate <=> D-Xylulose 5-phosphate (R01529, EC 5.1.3.1). Catalysed by ribulose-phosphate 3-epimerase: PF3D7_1219900.
(5) From the product of step 3: D-Ribulose 5-phosphate <=> D-Ribose 5-phosphate. D-Ribose 5-phosphate <=> D-Ribulose 5-phosphate (R01056, EC 5.3.1.6). Catalysed by ribose 5-phosphate isomerase A: PF3D7_0514600.
(6) D-Ribose 5-phosphate + D-Xylulose 5-phosphate <=> Sedoheptulose 7-phosphate + D-Glyceraldehyde 3-phosphate. Sedoheptulose 7-phosphate + D-Glyceraldehyde 3-phosphate <=> D-Ribose 5-phosphate + D-Xylulose 5-phosphate (R01641, EC 2.2.1.1). Catalysed by transketolase: PF3D7_0610800.
(7) Sedoheptulose 7-phosphate + D-Glyceraldehyde 3-phosphate <=> D-Erythrose 4-phosphate + D-Fructose 6-phosphate. Reaction R08575. No gene is listed for this step.
(8) D-Erythrose 4-phosphate + D-Xylulose 5-phosphate <=> D-Fructose 6-phosphate + D-Glyceraldehyde 3-phosphate. D-Fructose 6-phosphate + D-Glyceraldehyde 3-phosphate <=> D-Erythrose 4-phosphate + D-Xylulose 5-phosphate (R01067, EC 2.2.1.1). Catalysed by transketolase: PF3D7_0610800.
(9) D-Fructose 6-phosphate <=> alpha-D-Glucose 6-phosphate. Reaction R13199 (PF3D7_1436000), as in step 2 of module M00001.
(10) alpha-D-Glucose 6-phosphate <=> beta-D-Glucose 6-phosphate (R02739, EC 5.3.1.9). Catalysed by glucose-6-phosphate isomerase: PF3D7_1436000.

Citrate cycle (TCA cycle, Krebs cycle) (module M00009, partly present):
(1) Acetyl-CoA + Oxaloacetate <=> Citrate. Reaction R00351 (PF3D7_1022500), as in step 1 of module M00010.
(2) Citrate => Isocitrate. Reaction R01325 (PF3D7_1342100), as in step 2 of module M00010. Then: Reaction R01900 (PF3D7_1342100), as in step 2 of module M00010. Alternatively: Reaction R01324 (PF3D7_1342100), as in step 2 of module M00010.
(3) Isocitrate => 2-Oxoglutarate. Reaction R01899 (PF3D7_1345700), as in step 3 of module M00010. Then: Reaction R00268 (PF3D7_1345700), as in step 3 of module M00010. Alternatively: Reaction R00267 (PF3D7_1345700), as in step 3 of module M00010.
(4) 2-Oxoglutarate + Enzyme N6-(lipoyl)lysine => [Dihydrolipoyllysine-residue succinyltransferase] S-succinyldihydrolipoyllysine. 2-Oxoglutarate + Thiamin diphosphate <=> 3-Carboxy-1-hydroxypropyl-ThPP + CO2 (R00621, EC 1.2.4.2). Catalysed by 2-oxoglutarate dehydrogenase E1 component: PF3D7_0820700. Then: 3-Carboxy-1-hydroxypropyl-ThPP + Enzyme N6-(lipoyl)lysine <=> [Dihydrolipoyllysine-residue succinyltransferase] S-succinyldihydrolipoyllysine + Thiamin diphosphate (R03316, EC 1.2.4.2). Catalysed by 2-oxoglutarate dehydrogenase E1 component: PF3D7_0820700. Alternatively: 2-Oxoglutarate + Enzyme N6-(lipoyl)lysine <=> [Dihydrolipoyllysine-residue succinyltransferase] S-succinyldihydrolipoyllysine + CO2 (R01700, EC 1.2.4.2). Catalysed by 2-oxoglutarate dehydrogenase E1 component: PF3D7_0820700.
(5) [Dihydrolipoyllysine-residue succinyltransferase] S-succinyldihydrolipoyllysine => Succinyl-CoA + Enzyme N6-(dihydrolipoyl)lysine. Succinyl-CoA + Enzyme N6-(dihydrolipoyl)lysine <=> CoA + [Dihydrolipoyllysine-residue succinyltransferase] S-succinyldihydrolipoyllysine (R02570, EC 2.3.1.61). Catalysed by 2-oxoglutarate dehydrogenase E2 component (dihydrolipoamide succinyltransferase): PF3D7_1320800.
(6) Enzyme N6-(dihydrolipoyl)lysine => Enzyme N6-(lipoyl)lysine. Enzyme N6-(dihydrolipoyl)lysine + NAD+ <=> Enzyme N6-(lipoyl)lysine + NADH + H+ (R07618, EC 1.8.1.4). Catalysed by dihydrolipoyl dehydrogenase: PF3D7_0815900, PF3D7_1232200.
(7) Succinyl-CoA <=> Succinate. GTP + Succinate + CoA <=> GDP + Orthophosphate + Succinyl-CoA (R00432, EC 6.2.1.4). Catalysed by succinyl-CoA synthetase alpha subunit: PF3D7_1108500; succinyl-CoA synthetase beta subunit: PF3D7_1431600. Alternatively: ITP + Succinate + CoA <=> IDP + Orthophosphate + Succinyl-CoA (R00727, EC 6.2.1.4). Catalysed by succinyl-CoA synthetase alpha subunit: PF3D7_1108500; succinyl-CoA synthetase beta subunit: PF3D7_1431600.
(8) Succinate <=> Fumarate. Quinone + Succinate <=> Hydroquinone + Fumarate (R02164, EC 1.3.5.1). Catalysed by succinate dehydrogenase (ubiquinone) flavoprotein subunit: PF3D7_1034400; succinate dehydrogenase (ubiquinone) iron-sulfur subunit: PF3D7_1212800.
(9) Fumarate <=> (S)-Malate. (S)-Malate <=> Fumarate + H2O (R01082, EC 4.2.1.2). Catalysed by fumarate hydratase, class I: PF3D7_0927300.
(10) (S)-Malate => Oxaloacetate. (S)-Malate + Quinone <=> Oxaloacetate + Hydroquinone (R00361, EC 1.1.5.4). Catalysed by malate dehydrogenase (quinone): PF3D7_0616800.

C4-dicarboxylic acid cycle, phosphoenolpyruvate carboxykinase type (module M00170, partly present):
(1) Phosphoenolpyruvate => Oxaloacetate. Orthophosphate + Oxaloacetate <=> H2O + Phosphoenolpyruvate + CO2 (R00345, EC 4.1.1.31). Catalysed by phosphoenolpyruvate carboxylase: PF3D7_1426700.
(2) Oxaloacetate <=> L-Aspartate. L-Aspartate + 2-Oxoglutarate <=> Oxaloacetate + L-Glutamate (R00355, EC 2.6.1.1). Catalysed by aspartate aminotransferase, mitochondrial: PF3D7_0204500.
(3) L-Aspartate <=> Oxaloacetate. Reaction R00355 (PF3D7_0204500), as in step 2 of module M00170.
(4) Oxaloacetate => Phosphoenolpyruvate. ATP + Oxaloacetate <=> ADP + Phosphoenolpyruvate + CO2 (R00341, EC 4.1.1.49). Catalysed by phosphoenolpyruvate carboxykinase (ATP): PF3D7_1342800.

Glycine cleavage system (module M00621, partly present):
(1) Glycine + Lipoylprotein => [Protein]-S8-aminomethyldihydrolipoyllysine + CO2. Reaction R03425. No gene is listed for this step.
(2) [Protein]-S8-aminomethyldihydrolipoyllysine + Tetrahydrofolate <=> Dihydrolipoylprotein + 5,10-Methylenetetrahydrofolate + Ammonia (R04125, EC 2.1.2.10). Catalysed by glycine cleavage system T protein (aminomethyltransferase): PF3D7_1365500.
(3) Dihydrolipoylprotein => Lipoylprotein. Dihydrolipoylprotein + NAD+ <=> Lipoylprotein + NADH + H+ (R03815, EC 1.8.1.4). Catalysed by dihydrolipoyl dehydrogenase: PF3D7_0815900, PF3D7_1232200.
(4) From the substrate of step 2: Glycine + Tetrahydrofolate => Ammonia + 5,10-Methylenetetrahydrofolate. Glycine + Tetrahydrofolate + NAD+ <=> 5,10-Methylenetetrahydrofolate + Ammonia + CO2 + NADH + H+ (R01221, EC 1.4.1.27). Catalysed by dihydrolipoyl dehydrogenase: PF3D7_0815900, PF3D7_1232200; glycine cleavage system T protein (aminomethyltransferase): PF3D7_1365500; glycine cleavage system H protein: PF3D7_1132900.

Further reactions:
Acetoacetyl-CoA <=> Acetyl-CoA. 2 Acetyl-CoA <=> CoA + Acetoacetyl-CoA (R00238, EC 2.3.1.9). Catalysed by acetyl-CoA C-acetyltransferase: PF3D7_1450900.
D-Erythrose 4-phosphate + Glycerone phosphate => Sedoheptulose 1,7-bisphosphate. Sedoheptulose 1,7-bisphosphate <=> Glycerone phosphate + D-Erythrose 4-phosphate (R01829, EC 4.1.2.13). Catalysed by fructose-bisphosphate aldolase, class I: PF3D7_1444800.
Glycine => L-Serine. 5,10-Methylenetetrahydrofolate + Glycine + H2O <=> Tetrahydrofolate + L-Serine (R00945, EC 2.1.2.1). Catalysed by glycine hydroxymethyltransferase: PF3D7_1235600.
Acetate => Acetyl-CoA. ATP + Acetate + CoA <=> AMP + Diphosphate + Acetyl-CoA (R00235, EC 6.2.1.1). Catalysed by acetyl-CoA synthetase: PF3D7_0627800.
3-Hydroxypropionyl-CoA => 3-Hydroxypropanoate. 3-Hydroxypropanoate + CoA <=> 3-Hydroxypropionyl-CoA + H2O (R03158, EC 3.1.2.4). Catalysed by 3-hydroxyisobutyryl-CoA hydrolase: PF3D7_1240000.
D-Ribose 5-phosphate <=> 5-Phospho-alpha-D-ribose 1-diphosphate. ATP + D-Ribose 5-phosphate <=> AMP + 5-Phospho-alpha-D-ribose 1-diphosphate (R01049, EC 2.7.6.1). Catalysed by ribose-phosphate pyrophosphokinase: PF3D7_1325100, PF3D7_1327800.
Pyruvate => Acetyl-CoA. Pyruvate + CoA + NAD+ <=> Acetyl-CoA + CO2 + NADH + H+ (R00209, EC 1.2.1.104). Catalysed by pyruvate dehydrogenase E1 component subunit alpha: PF3D7_1124500; pyruvate dehydrogenase E1 component subunit beta: PF3D7_1446400; dihydrolipoyl dehydrogenase: PF3D7_0815900, PF3D7_1232200; pyruvate dehydrogenase E2 component (dihydrolipoyllysine-residue acetyltransferase): PF3D7_1020800.
2-Oxoglutarate => Succinyl-CoA. 2-Oxoglutarate + CoA + NAD+ <=> Succinyl-CoA + CO2 + NADH + H+ (R08549, EC 1.2.1.105). Catalysed by 2-oxoglutarate dehydrogenase E1 component: PF3D7_0820700; dihydrolipoyl dehydrogenase: PF3D7_0815900, PF3D7_1232200; 2-oxoglutarate dehydrogenase E2 component (dihydrolipoamide succinyltransferase): PF3D7_1320800.
alpha-D-Glucose 6-phosphate <=> beta-D-Fructose 6-phosphate (R02740, EC 5.3.1.9). Catalysed by glucose-6-phosphate isomerase: PF3D7_1436000.

Modules complete in this genome:
Citrate cycle, first carbon oxidation, oxaloacetate => 2-oxoglutarate (M00010)
Glycolysis, core module involving three-carbon compounds (M00002)
PRPP biosynthesis, ribose-5P => PRPP (M00005)
Pentose phosphate pathway, oxidative phase, glucose-6P => ribulose-5P (M00006)
Glycolysis (Embden-Meyerhof pathway), glucose => pyruvate (M00001)
Pyruvate oxidation, pyruvate => acetyl-CoA (M00307)
